One subsystem of Pseudomonas_fluorescens_SBW25_SEED_model (auz107/DS_Lab), a genome-scale metabolic model of Pseudomonas fluorescens: 11 reactions and 9 genes.
The model file names no subsystems; reactions are grouped by the subsystem or pathway that their identifiers have in BiGG, VMH, KEGG or MetaCyc, so a group may be only a fragment of its pathway.

1. ATP:pyridoxal 5'-phosphotransferase, EC 2.7.1.35
   ATP + Pyridoxal ⇌ ADP + Pyridoxal phosphate  (cytosol_0)
   Genes: kb|g.392.peg.5499

2. ATP:pyridoxal 5'-phosphotransferase, EC 2.7.1.35
   ATP + PM ⇌ ADP + Pyridoxamine phosphate  (cytosol_0)
   Genes: kb|g.392.peg.5499

3. Pyridoxamine-5'-phosphate:oxygen oxidoreductase (deaminating), EC 1.4.3.5
   H2O + Pyridoxamine phosphate + O2 → H2O2 + NH3 + Pyridoxal phosphate  (cytosol_0)
   Genes: kb|g.392.peg.911

4. ATP:pyridoxal 5'-phosphotransferase, EC 2.7.1.35
   Pyridoxol + ATP ⇌ Pyridoxine phosphate + ADP  (cytosol_0)
   Genes: kb|g.392.peg.5499

5. Pyridoxine 5-phosphate:oxygen oxidoreductase (deaminating), EC 1.4.3.5
   Pyridoxine phosphate + O2 → H2O2 + Pyridoxal phosphate  (cytosol_0)
   Genes: kb|g.392.peg.911

6. O-Phospho-4-hydroxy-L-threonine phospho-lyase (adding water), EC 4.2.3.1
   H2O + 4-(Phosphonooxy)-threonine → 4-Hydroxy-L-threonine + H+ + Phosphate  (cytosol_0)
   Genes: kb|g.392.peg.1043 or kb|g.392.peg.4476 or kb|g.392.peg.4928

7. D-erythrose 4-phosphate:NAD+ oxidoreductase, EC 1.2.1.72
   NAD + D-Erythrose4-phosphate + H2O → NADH + 4-Phosphoerythronate + 2 H+  (cytosol_0)
   Genes: kb|g.392.peg.4022

8. O-Phospho-4-hydroxy-L-threonine:2-oxoglutarate aminotransferase, EC 2.6.1.52
   2-Oxoglutarate + 4-(Phosphonooxy)-threonine ⇌ L-Glutamate + 2-Oxo-3-hydroxy-4-phosphobutanoate  (cytosol_0)
   Genes: kb|g.392.peg.863

9. NAD-dependent threonine 4-phosphate dehydrogenase, EC 1.1.1.262
   NAD + 4-(Phosphonooxy)-threonine ⇌ NADH + H+ + 2-Amino-3-oxo-4-phosphonooxybutyrate  (cytosol_0)
   Genes: kb|g.392.peg.5014

10. rxn05116
   H+ + 2-Amino-3-oxo-4-phosphonooxybutyrate → 3-Amino-2-oxopropyl phosphate + CO2  (cytosol_0)
   Genes: unknown gene

11. pyridoxine 5'-phosphate synthase, EC 2.6.99.2
   3-Amino-2-oxopropyl phosphate + 1-deoxy-D-xylulose5-phosphate → 2 H2O + Pyridoxine phosphate + 2 H+ + Phosphate  (cytosol_0)
   Genes: kb|g.392.peg.629

Subsystem: Vitamin B6 metabolism